Aminoacyl-tRNA biosynthesis - Arthrobacter sp. PGP41
KEGG pathway arth00970
Organism: Arthrobacter sp. PGP41 (Prokaryotes > Bacteria > Actinomycetota > Arthrobacter)
The steps and any description are KEGG's general ones. This genome's genes are matched to them by orthology.
Class: Genetic Information Processing > Translation

Reactions
* L-Glutamate => L-Glutamyl-tRNA(Glu). tRNA(Glu) + L-Glutamate + ATP <=> L-Glutamyl-tRNA(Glu) + Diphosphate + AMP (R05578, EC 6.1.1.17). Catalysed by glutamyl-tRNA synthetase: C3B78_12195, C3B78_18830.

Other genes on the map
* C3B78_00050: tRNA-Ala [K14218]
* C3B78_11535: tRNA-Ala [K14218]
* C3B78_11540: tRNA-Ala [K14218]
* C3B78_13720: tRNA-Ala [K14218]
* C3B78_03245: tRNA-Arg [K14219]
* C3B78_03895: tRNA-Arg [K14219]
* C3B78_11745: tRNA-Arg [K14219]
* C3B78_12675: tRNA-Arg [K14219]
* C3B78_06440: tRNA-Asn [K14220]
* C3B78_06445: tRNA-Asn [K14220]
* C3B78_02360: tRNA-Asp [K14221]
* C3B78_07935: tRNA-Cys [K14222]
* C3B78_05960: tRNA-Gln [K14223]
* C3B78_12185: tRNA-Gln [K14223]
* C3B78_02355: tRNA-Glu [K14224]
* C3B78_12180: tRNA-Glu [K14224]
* C3B78_07925: tRNA-Gly [K14225]
* C3B78_07940: tRNA-Gly [K14225]
* C3B78_11675: tRNA-Gly [K14225]
* C3B78_18415: tRNA-Gly [K14225]
* C3B78_11810: tRNA-His [K14226]
* C3B78_00045: tRNA-Ile [K14227]
* C3B78_00140: tRNA-Leu [K14228]
* C3B78_05660: tRNA-Leu [K14228]
* C3B78_08085: tRNA-Leu [K14228]
* C3B78_10160: tRNA-Leu [K14228]
* C3B78_12290: tRNA-Leu [K14228]
* C3B78_01495: tRNA-Lys [K14229]
* C3B78_12275: tRNA-Lys [K14229]
* C3B78_06485: tRNA-Met [K14230]
* C3B78_13215: tRNA-Met [K14230]
* C3B78_14530: tRNA-Met [K14230]
* C3B78_02365: tRNA-Phe [K14231]
* C3B78_07315: tRNA-Pro [K14232]
* C3B78_11670: tRNA-Pro [K14232]
* C3B78_16630: tRNA-Pro [K14232]
* C3B78_02735: tRNA-Ser [K14233]
* C3B78_03150: tRNA-Ser [K14233]
* C3B78_03285: tRNA-Ser [K14233]
* C3B78_03305: tRNA-Ser [K14233]
* C3B78_03380: tRNA-Thr [K14234]
* C3B78_03555: tRNA-Thr [K14234]
* C3B78_14535: tRNA-Thr [K14234]
* C3B78_14350: tRNA-Trp [K14235]
* C3B78_14675: tRNA-Tyr [K14236]
* C3B78_07920: tRNA-Val [K14237]
* C3B78_07930: tRNA-Val [K14237]
* C3B78_07945: tRNA-Val [K14237]
* C3B78_11890: tRNA-Val [K14237]
* C3B78_06275: Asp-tRNA(Asn)/Glu-tRNA(Gln) amidotransferase GatCAB subunit
* C3B78_06280: Asp-tRNA(Asn)/Glu-tRNA(Gln) amidotransferase GatCAB subunit
* C3B78_06270: Asp-tRNA(Asn)/Glu-tRNA(Gln) amidotransferase GatCAB subunit
